Phenylalanine metabolism in Saccharomyces cerevisiae S288C
Subsystem of Model Exported from COBRA Toolbox (hongzhonglu/yeast_GEM_multi_omics_analysis), a genome-scale metabolic model of Saccharomyces cerevisiae S288C. It holds 4 reactions and 7 genes.

1. aldehyde dehydrogenase (2-phenylethanol, NAD)
   H+ + NADH + phenylacetaldehyde -> 2-phenylethanol + NAD  (cytoplasm)
   Genes: ADH5 or SFA1 or ADH1

2. aldehyde dehydrogenase (2-phenylethanol, NAD)
   H+ + NADH + phenylacetaldehyde -> 2-phenylethanol + NAD  (cytoplasm)
   Genes: ADH4 or ADH3

3. aldehyde dehydrogenase (2-phenylethanol, NADP)
   H+ + NADPH + phenylacetaldehyde -> 2-phenylethanol + NADP(+)  (cytoplasm)
   Genes: ADH7 or ADH6

4. R06790
   H+ + phenylacetic acid -> 4-hydroxyphenyl acetate  (cytoplasm)
   Note: metabolites observed in metabolomics data (PR #156) | MetaNetX ID curated (PR #220)

Genes: ADH5, SFA1, ADH1, ADH4, ADH3, ADH7, ADH6